Cardiolipin Biosynthesis CL(a-13:0/i-24:0/a-13:0/a-15:0) (SMP0048820, PW049728)

Organism: Homo sapiens
Category: Disease

Summary:
Cardiolipin (CL) is an important component of the inner mitochondrial membrane where it constitutes about 20% of the total lipid composition. It is essential for the optimal function of numerous enzymes that are involved in mitochondrial energy metabolism. (Wikipedia) Cardiolipin biosynthesis occurs mainly in the mitochondria, but there also exists an alternative synthesis route for CDP-diacylglycerol that takes place in the endoplasmic reticulum. This second route may supplement this pathway. All membrane-localized enzymes are coloured dark green in the image. First, dihydroxyacetone phosphate (or glycerone phosphate) from glycolysis is used by the cytosolic enzyme glycerol-3-phosphate dehydrogenase [NAD(+)] to synthesize sn-glycerol 3-phosphate. Second, the mitochondrial outer membrane enzyme glycerol-3-phosphate acyltransferase esterifies an acyl-group to the sn-1 position of sn-glycerol 3-phosphate to form 1-acyl-sn-glycerol 3-phosphate (lysophosphatidic acid or LPA). Third, the enzyme 1-acyl-sn-glycerol-3-phosphate acyltransferase converts LPA into phosphatidic acid (PA or 1,2-diacyl-sn-glycerol 3-phosphate) by esterifying an acyl-group to the sn-2 position of the glycerol backbone. PA is then transferred to the inner mitochondrial membrane to continue cardiolipin synthesis. Fourth, magnesium-dependent phosphatidate cytidylyltransferase catalyzes the conversion of PA into CDP-diacylglycerol. Fifth, CDP-diacylglycerol--glycerol-3-phosphate 3-phosphatidyltransferase synthesizes phosphatidylglycerophosphate (PGP). Sixth, phosphatidylglycerophosphatase and protein-tyrosine phosphatase dephosphorylates PGP to form phosphatidylglycerol (PG). Last, cardiolipin synthase catalyzes the synthesis of cardiolipin by transferring a phosphatidyl group from a second CDP-diacylglycerol to PG. It requires a divalent metal cation cofactor. Newly synthesized cardiolipins undergo remodeling, a process carried out by the enzyme tafazzin. A mutated tafazzin gene disrupts this post-synthetic remodeling and causes Barth syndrome (BTHS), an X-linked human disease (PMID: 16973164). BTHS patients seem to lack acyl specificity and consequently, many potential cardiolipin species can exist (PMID: 16226238).

Proteins:
Phosphatidate cytidylyltransferase 2 (CDS2, O95674); Cardiolipin synthase (CRLS1, Q9UJA2); CDP-diacylglycerol--glycerol-3-phosphate 3-phosphatidyltransferase, mitochondrial (PGS1, Q32NB8); Glycerol-3-phosphate acyltransferase 1, mitochondrial (GPAM, Q9HCL2); Glycerol-3-phosphate dehydrogenase [NAD(+)], cytoplasmic (GPD1, P21695); Phosphatidylglycerophosphatase and protein-tyrosine phosphatase 1 (PTPMT1, Q8WUK0); 1-acyl-sn-glycerol-3-phosphate acyltransferase epsilon (AGPAT5, Q9NUQ2)

Metabolites:
Anteisotridecanoyl-CoA; CDP-DG(a-13:0/a-15:0); CDP-DG(a-13:0/i-24:0); CL(a-13:0/i-24:0/a-13:0/a-15:0); Coenzyme A; Cytidine monophosphate; Cytidine triphosphate; Dihydroxyacetone phosphate; Glycerol 3-phosphate; Hydrogen Ion; Isotetracosanoyl-CoA; LPA(a-13:0/0:0); NAD; NADH; PA(a-13:0/i-24:0); PG(a-13:0/i-24:0); PGP(a-13:0/i-24:0); Phosphate; Pyrophosphate; Water

Reactions:
1. NADH + Dihydroxyacetone phosphate + Hydrogen Ion => NAD + Glycerol 3-phosphate; enzyme: Glycerol-3-phosphate dehydrogenase [NAD(+)], cytoplasmic (GPD1)
2. Anteisotridecanoyl-CoA + Glycerol 3-phosphate => Coenzyme A + LPA(a-13:0/0:0); enzyme: Glycerol-3-phosphate acyltransferase 1, mitochondrial (GPAM)
3. Isotetracosanoyl-CoA + LPA(a-13:0/0:0) => Coenzyme A + PA(a-13:0/i-24:0); enzyme: 1-acyl-sn-glycerol-3-phosphate acyltransferase epsilon (AGPAT5)
4. PA(a-13:0/i-24:0) + Cytidine triphosphate => CDP-DG(a-13:0/i-24:0) + Pyrophosphate; enzyme: Phosphatidate cytidylyltransferase 2 (CDS2); EC 2.7.7.41
5. CDP-DG(a-13:0/i-24:0) + Glycerol 3-phosphate => Cytidine monophosphate + PGP(a-13:0/i-24:0); enzyme: CDP-diacylglycerol--glycerol-3-phosphate 3-phosphatidyltransferase, mitochondrial (PGS1); EC 2.7.8.5
6. Water + PGP(a-13:0/i-24:0) => PG(a-13:0/i-24:0) + Phosphate; enzyme: Phosphatidylglycerophosphatase and protein-tyrosine phosphatase 1 (PTPMT1)
7. CDP-DG(a-13:0/a-15:0) + PG(a-13:0/i-24:0) => Cytidine monophosphate + CL(a-13:0/i-24:0/a-13:0/a-15:0); enzyme: Cardiolipin synthase (CRLS1)

Linked pathways:
Glycolysis via Dihydroxyacetone phosphate

References:
PMID 16678169, PMID 21173190, PMID 22409430, PMID 18238778, PMID 16460752, PMID 24549054, PMID 7772607, PMID 14702039, PMID 17974005